One subsystem of sMtb_sbml_2 (erolkavvas/iEK1011_materials), a genome-scale metabolic model of Mycobacterium tuberculosis H37Rv: 34 reactions and 32 genes.

- NAD+ + Cholesterol → H+ + NADH + Cholest-4-en-3-one in the cytoplasm. R09920 (EC 1.1.1.145), encoded by Rv1106c.
- H+ + NADH + Oxygen + Cholest-4-en-3-one → H2O + NAD+ + 26-Hydroxycholest-4-en-3-one in the cytoplasm. R09859 (EC 1.14.13.141), encoded by cyp142 [Rv3518c] or cyp125 [Rv3545c].
- NAD+ + 26-Hydroxycholest-4-en-3-one → H+ + NADH + 26-Oxocholest-4-en-3-one in the cytoplasm. CYP2, encoded by cyp142 [Rv3518c] or cyp125 [Rv3545c].
- H+ + NADH + Oxygen + 26-Oxocholest-4-en-3-one → H2O + NAD+ + 26-Carboxycholest-4-en-3-one in the cytoplasm. CYP3, encoded by cyp142 [Rv3518c] or cyp125 [Rv3545c].
- ATP + CoA + 26-Carboxycholest-4-en-3-one → ADP + Orthophosphate + CoA-cholest-4-en-3-one C8 side chain in the cytoplasm. MNXR86378, encoded by fadD17 [Rv3506] or fadD19 [Rv3515c].
- FAD + CoA-cholest-4-en-3-one C8 side chain → FADH2 + CoA-24-ene-cholest-4-en-3-one C8 side chain in the cytoplasm. MNXR87732, encoded by fadE26 [Rv3504] or fadE27 [Rv3505].
- H2O + CoA-24-ene-cholest-4-en-3-one C8 side chain ⇌ CoA-24-hydroxy-cholest-4-en-3-one C8 side chain in the cytoplasm. ECHA191, encoded by echA19 [Rv3516] or Rv3538.
- NAD+ + CoA-24-hydroxy-cholest-4-en-3-one C8 side chain → H+ + NADH + CoA-24-one-cholest-4-en-3-one C8 side chain in the cytoplasm. FADB2, encoded by Rv3502c.
- CoA + CoA-24-one-cholest-4-en-3-one C8 side chain → Propanoyl-CoA + CoA-cholest-4-en-3-one C5 side chain in the cytoplasm. MNXR76950, encoded by fadA5 [Rv3546] or ltp3 [Rv3523].
- FAD + CoA-cholest-4-en-3-one C5 side chain → FADH2 + CoA-22-ene-cholest-4-en-3-one C5 side chain in the cytoplasm. MNXR87732, encoded by fadE26 [Rv3504] or fadE27 [Rv3505].
- H2O + CoA-22-ene-cholest-4-en-3-one C5 side chain ⇌ CoA-22-hydroxy-cholest-4-en-3-one C5 side chain in the cytoplasm. ECHA192, encoded by echA19 [Rv3516] or Rv3538.
- NAD+ + CoA-22-hydroxy-cholest-4-en-3-one C5 side chain → H+ + NADH + CoA-22-one-cholest-4-en-3-one C5 side chain in the cytoplasm. FADB3, encoded by Rv3502c.
- CoA + CoA-22-one-cholest-4-en-3-one C5 side chain → Acetyl-CoA + CoA-cholest-4-en-3-one C3 side chain in the cytoplasm. MNXR22325, encoded by fadA5 [Rv3546] or ltp4 [Rv3522].
- FAD + CoA-cholest-4-en-3-one C3 side chain → FADH2 + CoA-20-ene-cholest-4-en-3-one C5 side chain in the cytoplasm. MNXR87738, encoded by fadE28 [Rv3544c] and fadE29 [Rv3543c].
- H2O + CoA-20-ene-cholest-4-en-3-one C5 side chain ⇌ CoA-20-hydroxy-cholest-4-en-3-one C5 side chain in the cytoplasm. ECHA193, encoded by echA19 [Rv3516] or Rv3538.
- CoA-20-hydroxy-cholest-4-en-3-one C5 side chain → Propanoyl-CoA + Androstenedione in the cytoplasm. MNXR76960, encoded by ltp2 [Rv3540c].
- NAD+ + Androstenedione → H+ + NADH + Androsta-1,4-diene-3,17-dione in the cytoplasm. MNXR85993, encoded by kstD [Rv3537].
- H+ + NADH + Oxygen + Androsta-1,4-diene-3,17-dione → H2O + NAD+ + 9alpha-Hydroxyandrosta-1,4-diene-3,17-dione in the cytoplasm. R09860 (EC 1.14.13.142), encoded by kshA [Rv3526] and kshB [Rv3571].
- 9alpha-Hydroxyandrosta-1,4-diene-3,17-dione → Secophenol in the cytoplasm. R09885, no gene assigned.
- Oxygen + Reduced FMN + Secophenol → H2O + FMN + 3,4-Dihydroxy-9,10-secoandrosta-1,3,5(10)-triene-9,17-dione in the cytoplasm. R09819 (EC 1.14.14.12), encoded by hsaA [Rv3570c] and hsaB [Rv3567c].
- Oxygen + 3,4-Dihydroxy-9,10-secoandrosta-1,3,5(10)-triene-9,17-dione → 9,10-disecoandrosta-1(10),2-dien-4-oate in the cytoplasm. R04597 (EC 1.13.11.25), encoded by hsaC [Rv3568c].
- H2O + 9,10-disecoandrosta-1(10),2-dien-4-oate → 3-[(3aS,4S,7aS)-7a-Methyl-1,5-dioxo-octahydro-1H-inden-4-yl]propanoic acid + (2Z,4Z)-2-Hydroxyhexa-2,4-dienoic acid in the cytoplasm. R09883 (EC 3.7.1.17), encoded by hsaD [Rv3569c].
- H2O + (2Z,4Z)-2-Hydroxyhexa-2,4-dienoic acid → 4-Hydroxy-2-oxohexanoic acid in the cytoplasm. R09960 (EC 4.2.1.132), encoded by hsaE [Rv3536c].
- 4-Hydroxy-2-oxohexanoic acid → Pyruvate + Propanal in the cytoplasm. R05298 (EC 4.1.3.39), encoded by hsaF [Rv3534c].
- CoA + NAD+ + Propanal → H+ + Propanoyl-CoA + NADH in the cytoplasm. R09097, encoded by hsaG [Rv3535c].
- H+ + NADH + 3-[(3aS,4S,7aS)-7a-Methyl-1,5-dioxo-octahydro-1H-inden-4-yl]propanoic acid → NAD+ + 3-[(3aS,4S,7aS)-7a-Methyl-1-hydroxy-5-oxo-octahydro-1H-inden-4-yl]propanoic acid in the cytoplasm. HIPA, no gene assigned.
- ATP + CoA + 3-[(3aS,4S,7aS)-7a-Methyl-1-hydroxy-5-oxo-octahydro-1H-inden-4-yl]propanoic acid → Diphosphate + AMP + 5-hydroxy-3-[(3aS,4S,5R,7aS)-7a-methyl-1,5-dioxo-octahydro-1H-inden-4-yl]propanoyl-CoA in the cytoplasm. IPDAB (EC 6.2.1.-), encoded by Rv3551 and Rv3552.
- FAD + 5-hydroxy-3-[(3aS,4S,5R,7aS)-7a-methyl-1,5-dioxo-octahydro-1H-inden-4-yl]propanoyl-CoA → FADH2 + (2E)-3-[(3aS,4S,5R,7aS)-5-hydroxy-7a-methyl-1-oxo-octahydro-1H-inden-4-yl]prop-2-enoyl-CoA in the cytoplasm. MNXR87739 (EC 1.3.99.3), encoded by fadE30 [Rv3560c].
- H+ + H2O + (2E)-3-[(3aS,4S,5R,7aS)-5-hydroxy-7a-methyl-1-oxo-octahydro-1H-inden-4-yl]prop-2-enoyl-CoA → 3-[(3aS,4S,5R,7aS)-5-hydroxy-7a-methyl-1-oxo-octahydro-1H-inden-4-yl]-3-hydroxypropanoyl-CoA in the cytoplasm. MNXR84970 (EC 4.2.1.17), encoded by echA20 [Rv3550].
- NAD+ + 3-[(3aS,4S,5R,7aS)-5-hydroxy-7a-methyl-1-oxo-octahydro-1H-inden-4-yl]-3-hydroxypropanoyl-CoA → H+ + NADH + 3-[(3aS,4S,5R,7aS)-5-hydroxy-7a-methyl-1-oxo-octahydro-1H-inden-4-yl]-3-oxopropanoyl-CoA in the cytoplasm. MNXR22345 (EC 1.1.1.35), no gene assigned.
- H2O + 3-[(3aS,4S,5R,7aS)-5-hydroxy-7a-methyl-1-oxo-octahydro-1H-inden-4-yl]-3-oxopropanoyl-CoA → Acetyl-CoA + 3-[(3aS,4S,5R,7aS)-5-hydroxy-7a-methyl-1-oxo-octahydro-1H-indene-4-carboxylate in the cytoplasm. HIAA (EC 2.3.1.16), no gene assigned.
- ATP + CoA + 3-[(3aS,4S,7aS)-7a-Methyl-1,5-dioxo-octahydro-1H-inden-4-yl]propanoic acid → Diphosphate + AMP + 3-[(3aS,4S,7aS)-7a-Methyl-1,5-dioxo-octahydro-1H-inden-4-yl]propanoyl-CoA; in the cytoplasm. MNXR22341 (EC 6.2.1.-), encoded by (Rv3551 and Rv3552) or fadD3 [Rv3561].
- H+ + NADH + 3-[(3aS,4S,7aS)-7a-Methyl-1,5-dioxo-octahydro-1H-inden-4-yl]propanoyl-CoA; → NAD+ + 5-hydroxy-3-[(3aS,4S,5R,7aS)-7a-methyl-1,5-dioxo-octahydro-1H-inden-4-yl]propanoyl-CoA in the cytoplasm. HIPB, no gene assigned.
- Oxygen + Cholesterol → Hydrogen peroxide + Cholest-4-en-3-one in the cytoplasm. R01459 (EC 1.1.3.6), encoded by choD [Rv3409c].

Subsystem: Cholesterol degradation